Organism: Saccharomyces cerevisiae S288C
Source: YMDB

Reactions of these enzymes among the pathway's metabolites:
1. DG(10:0/28:0/0:0) + Cytidine triphosphate => PA(10:0/12:0) + Hydrogen Ion + CDP; enzyme: CTP-dependent diacylglycerol kinase 1 (DGK1)
2. PA(10:0/12:0) + Water => DG(10:0/28:0/0:0) + Phosphate; enzyme: Phosphatidic acid phosphohydrolase 1 (PAH1)
3. DG(10:0/28:0/0:0) + water => hydron + Palmitic acid + MG(12:0/0:0/0:0); enzyme: Lipase 3 (TGL3)
4. MG(12:0/0:0/0:0) + water => Palmitic acid + hydron + Glycerol; enzyme: Monoglyceride lipase (YJU3)

Proteins:
Diacylglycerol O-acyltransferase 1 (DGA1, YOR245C, Q08650); Probable 1-acyl-sn-glycerol-3-phosphate acyltransferase (SLC1, YDL052C, P33333); Glycerol-3-phosphate O-acyltransferase 1 (GPT1, YBL011W, P32784); Glycerol-3-phosphate O-acyltransferase 2 (GPT2, YKR067W, P36148); Lysophospholipid acyltransferase (ALE1, YOR175C, Q08548); CTP-dependent diacylglycerol kinase 1 (DGK1, YOR311C, Q12382); Sterol esterase TGL1 (TGL1, YKL140W, P34163); Lipase 2 (TGL2, YDR058C, P54857); Lipase 3 (TGL3, YMR313C, P40308); Lipase 5 (TGL5, YOR081C, Q12043); Lipase 4 (TGL4, YKR089C, P36165); Monoglyceride lipase (YJU3, YKL094W, P28321); Phosphatidic acid phosphohydrolase 1 (PAH1, YMR165C, P32567); Lysophosphatidic acid:oleoyl-CoA acyltransferase 1 (LOA1, YPR139C, Q06508)

Metabolites:
Coenzyme A; CDP; Palmitic acid; Glycerol 3-phosphate; Cytidine triphosphate; Glycerol; cerotic acid; hydron; water; phosphate; PA(16:0/16:1(9Z)); DG(10:0/28:0/0:0); LPA(10:0/0:0); MG(12:0/0:0/0:0); PA(10:0/12:0); TG(10:0/12:0/28:0)

Pathway: Triacylglycerol metabolism TG(10:0/12:0/28:0) (PW007768)